Limosilactobacillus_frumenti_MAG_01_testmultiplegenomes (TheMEMOLab/SalmonMicrobialGenomeAtlas_SMGA): Plant polysaccharide degradation
Organism: Limosilactobacillus frumenti
3 reactions and 1 gene.

- H2O + Melibiose → D-Galactose + D-glucose in the cytosol. a-galactosidase (melibiose) (EC 3.2.1.22), encoded by Limosilactobacillus_frumenti_MAG_01__testmultiplegenomes.RAST.CDS.1559.
- H2O + Stachyose ⇌ D-Galactose + Raffinose in the cytosol. a-galactosidase (stachyose), encoded by Limosilactobacillus_frumenti_MAG_01__testmultiplegenomes.RAST.CDS.1559.
- H2O + Raffinose → D-Galactose + Sucrose in the cytosol. Raffinose galactohydrolase (EC 3.2.1, 3.2.1.22), encoded by Limosilactobacillus_frumenti_MAG_01__testmultiplegenomes.RAST.CDS.1559.